iCN718 strain model 470.2672: Pyruvate metabolism
Organism: Acinetobacter baumannii strain 470.2672
19 reactions and 28 genes.

reaction | equation | compartment | EC | gene rule | PMID
Malic enzyme (NAD) | L-Malate + NAD+ → CO2 + NADH + Pyruvate | cytosol | 1.1.1.38, 1.1.1.39 | ABAYE3731 or ABAYE1138 | -
Phosphoenolpyruvate synthase | ATP C10H12N5O13P3 + H2O + Pyruvate → AMP C10H12N5O7P + 2 H+ + Phosphoenolpyruvate + Phosphate | cytosol | 2.7.9.2 | ABAYE1391 | -
Phosphoenolpyruvate carboxylase | CO2 + H2O + Phosphoenolpyruvate → H+ + Oxaloacetate + Phosphate | cytosol | 4.1.1.31 | ABAYE0028 | -
Phosphoenolpyruvate carboxykinase (GTP) | GTP C10H12N5O14P3 + Oxaloacetate ⇌ CO2 + GDP C10H12N5O11P2 + Phosphoenolpyruvate | cytosol | 4.1.1.32 | ABAYE0818 | -
ITPOXAL | ITP C10H11N4O14P3 + Oxaloacetate ⇌ CO2 + IDP C10H11N4O11P2 + Phosphoenolpyruvate | cytosol | - | - | -
D-lactate dehydrogenase | D-Lactate + NAD+ ⇌ H+ + NADH + Pyruvate | cytosol | 1.1.1.28 | ABAYE3796 | -
L-lactate dehydrogenase | L-Lactate + NAD+ ⇌ H+ + NADH + Pyruvate | cytosol | 1.1.1.27 | lldD | -
L24DC | CO2 + Pyruvate ⇌ Enol-oxaloacetate | cytosol | - | ABAYE1027 | -
Malic enzyme (NADP) | L-Malate + NADP+ → CO2 + NADPH + Pyruvate | cytosol | 1.1.1.40 | ABAYE3731 or ABAYE1138 | -
(S)-Malate:(acceptor) oxidoreductase | FAD + L-Malate → FADH2 + Oxaloacetate | cytosol | 1.1.5.4 | ABAYE2869 | -
Aldehyde dehydrogenase (acetaldehyde, NADP) | Acetaldehyde + H2O + NADP+ ⇌ Acetate + 2 H+ + NADPH | cytosol | 1.2.1.-, 1.2.1.4, 1.2.1.5 | ABAYE1028 or ABAYE1460 or ABAYE2333 or ABAYE2837 | -
Acetate kinase | Acetate + ATP C10H12N5O13P3 ⇌ Acetyl phosphate + ADP C10H12N5O10P2 | cytosol | 2.7.2.1, 2.7.2.15 | ABAYE3282 | -
Phosphotransacetylase | Acetyl-CoA + Phosphate ⇌ Acetyl phosphate + CoA | cytosol | 2.3.1.8 | ABAYE1138 or ABAYE3283 | -
AADb | Acetate + ATP C10H12N5O13P3 ⇌ Acetyl-adenylate + Diphosphate | cytosol | - | ABAYE0179 or ABAYE1413 or ABAYE3766 | -
AADa | Acetyl-adenylate + CoA ⇌ Acetyl-CoA + AMP C10H12N5O7P | cytosol | - | ABAYE0179 or ABAYE1413 or ABAYE3766 | -
Acetyl-CoA C-acetyltransferase | 2 Acetyl-CoA → Acetoacetyl-CoA + CoA | cytosol | 2.3.1.9 | ABAYE0629 or ABAYE0638 or ABAYE1916 or ABAYE2307 | -
2-alpha-Hydroxyethylthiamine diphosphate lipoamide | Hydroxy ethyl Thiamin diphosphate + Lipoamide C8H15NOS2 ⇌ S-Acetyldihydrolipoamide + Thiamine diphosphate | cytosol | - | ABAYE0157 or (ABAYE1947 or ABAYE1948) | -
Lactoylglutathione lyase | Reduced glutathione + Methylglyoxal ⇌ (R)-S-Lactoylglutathione | cytosol | 4.4.1.5 | ABAYE1052 | -
Hydroxyacylglutathione hydrolase | H2O + (R)-S-Lactoylglutathione → Reduced glutathione + H+ + D-Lactate | cytosol | 3.1.2.6 | ABAYE1362 or ABAYE1940 | -